AGORA2 Ruminococcus torques ATCC 27756: Valine, leucine, and isoleucine metabolism
Organism: Ruminococcus torques ATCC 27756
21 reactions and 16 genes.

- (R)-2,3-Dihydroxy-3-methylbutanoate → 3-methyl-2-oxobutanoate + Water in the cytosol. dihydroxy-acid dehydratase (2,3-dihydroxy-3-methylbutanoate) (EC 4.2.1.9), encoded by 411460.6.1167.peg.
- 3-Carboxy-3-hydroxy-4-methylpentanoate + Coenzyme A + proton ⇌ 3-methyl-2-oxobutanoate + Acetyl-CoA + Water in the cytosol. 3-methyl-2-oxobutanoate synthase (EC 2.3.3.13, 4.1.3.12), encoded by 411460.6.108.peg.
- 2-Oxoglutarate + L-valine ⇌ 3-methyl-2-oxobutanoate + L-glutamate in the cytosol. Valine Transaminase (EC 2.6.1.42, 2.6.1.6), encoded by 411460.6.2358_18.peg.
- 2-Oxoglutarate + L-isoleucine ⇌ 3-methyl-2-oxopentanoate + L-glutamate in the cytosol. Isoleucine Transaminase (EC 2.6.1.42), encoded by 411460.6.2358_18.peg.
- 2-Oxoglutarate + L-leucine ⇌ 4-methyl-2-oxopentanoate + L-glutamate in the cytosol. Leucine Transaminase (EC 2.6.1.42, 2.6.1.6, 2.6.1.67), encoded by 411460.6.2358_18.peg.
- D-erythro-3-Methylmalate + Nicotinamide adenine dinucleotide → 2-Oxobutanoate + Carbon dioxide + Nicotinamide adenine dinucleotide - reduced in the cytosol. (2R,3S)-3-methylmalate:NAD+ oxidoreductase, encoded by 411460.6.1168.peg.
- 2-Oxobutanoate + Hydroxy ethyl Thiamin diphosphate ⇌ (S)-2-Aceto-2-hydroxybutanoate + Thiamine diphosphate in the cytosol. (S)-2-Aceto-2-hydroxybutanoate pyruvate-lyase (carboxylating) (EC 2.2.1.6), encoded by 411460.6.1089_7.peg or 411460.6.1090_6.peg or 411460.6.1166_6.peg or 411460.6.241_7.peg.
- (S)-2-Aceto-2-hydroxybutanoate ⇌ (R)-3-Hydroxy-3-methyl-2-oxopentanoate in the cytosol. (S)-2-Aceto-2-hydroxybutanoate isomerase (EC 1.1.1.86, 5.4.99.3), encoded by 411460.6.peg.240.
- (R)-2,3-Dihydroxy-3-methylpentanoate + Nicotinamide adenine dinucleotide phosphate ⇌ (R)-3-Hydroxy-3-methyl-2-oxopentanoate + proton + Nicotinamide adenine dinucleotide phosphate - reduced in the cytosol. (R)-2,3-Dihydroxy-3-methylpentanoate:NADP+ oxidoreductase (EC 1.1.1.86), encoded by 411460.6.peg.240.
- (S)-2-Aceto-2-hydroxybutanoate + proton + Nicotinamide adenine dinucleotide phosphate - reduced ⇌ (R)-2,3-Dihydroxy-3-methylpentanoate + Nicotinamide adenine dinucleotide phosphate in the cytosol. ketol-acid reductoisomerase (2-Acetolactate) (EC 1.1.1.86), encoded by 411460.6.240.peg.
- (R)-2,3-Dihydroxy-3-methylpentanoate → 3-methyl-2-oxopentanoate + Water in the cytosol. Dihydroxy-acid dehydratase (2,3-dihydroxy-3-methylpentanoate) (EC 4.2.1.9), encoded by 411460.6.1167.peg.
- proton + Pyruvate + Thiamine diphosphate → Carbon dioxide + Hydroxy ethyl Thiamin diphosphate in the cytosol. pyruvatethiamin diphosphate acetaldehydetransferase (EC 2.2.1.6), encoded by (411460.6.peg.1089 and 411460.6.peg.1090) or (411460.6.peg.1166 and 411460.6.peg.241).
- (S)-2-Acetolactate + Thiamine diphosphate ⇌ Hydroxy ethyl Thiamin diphosphate + Pyruvate in the cytosol. 2-Acetolactate pyruvate-lyase (carboxylating) (EC 2.2.1.6), encoded by 411460.6.1089_7.peg or 411460.6.1090_6.peg or 411460.6.1166_6.peg or 411460.6.241_7.peg.
- 3-Carboxy-2-hydroxy-4-methylpentanoate + Nicotinamide adenine dinucleotide ⇌ 3-Carboxy-4-methyl-2-oxopentanoate + proton + Nicotinamide adenine dinucleotide - reduced in the cytosol. 3-isopropylmalate dehydrogenase (EC 1.1.1.85), encoded by 411460.6.1168.peg.
- 3-Carboxy-4-methyl-2-oxopentanoate + proton → 4-methyl-2-oxopentanoate + Carbon dioxide in the cytosol. 2-Oxo-4-methyl-3-carboxypentanoate decarboxylation (EC 1.1.1.85), no gene assigned.
- 3-Carboxy-2-hydroxy-4-methylpentanoate ⇌ 2-Isopropylmaleate + Water in the cytosol. 3-isopropylmalate dehydratase (EC 4.2.1.33), encoded by 411460.6.1784_16.peg.
- 2-Isopropylmaleate + Water ⇌ 3-Carboxy-3-hydroxy-4-methylpentanoate in the cytosol. 2-isopropylmalate hydratase (EC 4.2.1.33), encoded by 411460.6.1784_16.peg.
- (R)-2,3-Dihydroxy-3-methylbutanoate + Nicotinamide adenine dinucleotide phosphate ⇌ (S)-2-Acetolactate + proton + Nicotinamide adenine dinucleotide phosphate - reduced in the cytosol. ketol-acid reductoisomerase (2,3-dihydroxy-3-methylbutanoate) (EC 1.1.1.86), encoded by 411460.6.240.peg.
- (S)-2-Acetolactate ⇌ 2-Oxo-3-hydroxyisovalerate in the cytosol. (S)-2-Acetolactate isomerase (EC 5.4.99.3, 1.1.1.86), encoded by 411460.6.240.peg.
- (R)-2,3-Dihydroxy-3-methylbutanoate + Nicotinamide adenine dinucleotide phosphate ⇌ 2-Oxo-3-hydroxyisovalerate + proton + Nicotinamide adenine dinucleotide phosphate - reduced in the cytosol. ketol-acid reductoisomerase (2,3-dihydroxy-3-methylbutanoate) (EC 1.1.1.86), encoded by 411460.6.240.peg.
- proton + (S)-methylmalonyl-CoA(5-) → Carbon dioxide + Propanoyl-CoA in the cytosol. Methylmalonyl Coenzyme A Decarboxylase (EC 4.1.1.9), encoded by 411460.6.peg.118.

Genes: 411460.6.peg.240, 411460.6.108.peg, 411460.6.1089_7.peg, 411460.6.1090_6.peg, 411460.6.1166_6.peg, 411460.6.241_7.peg, 411460.6.peg.1089, 411460.6.peg.1090, 411460.6.peg.1166, 411460.6.peg.241, 411460.6.240.peg, 411460.6.1167.peg, 411460.6.2358_18.peg, 411460.6.1168.peg, 411460.6.1784_16.peg, 411460.6.peg.118